A KEGG organism pathway
Organism: Shigella flexneri 8401 (serotype 5b) (Prokaryotes > Bacteria > Enterobacteria > Shigella)
The steps and any description are KEGG's general ones. This genome's genes are matched to them by orthology.

Reaction sequence 1 (genes listed for only part of it):
1. Palmitoyl-CoA => trans-Hexadec-2-enoyl-CoA. Palmitoyl-CoA + FAD <=> trans-Hexadec-2-enoyl-CoA + FADH2 (R01279, EC 1.3.99.-). Catalysed by acyl-CoA dehydrogenase: yafH (SFV_0307).
2. trans-Hexadec-2-enoyl-CoA <=> (S)-3-Hydroxyhexadecanoyl-CoA. (S)-3-Hydroxyhexadecanoyl-CoA <=> trans-Hexadec-2-enoyl-CoA + H2O (R04738, EC 4.2.1.17). Catalysed by 3-hydroxyacyl-CoA dehydrogenase / enoyl-CoA hydratase / 3-hydroxybutyryl-CoA epimerase: SFV_2409; 3-hydroxyacyl-CoA dehydrogenase / enoyl-CoA hydratase / 3-hydroxybutyryl-CoA epimerase / enoyl-CoA isomerase: fadB (SFV_3654).
3. (S)-3-Hydroxyhexadecanoyl-CoA <=> 3-Oxopalmitoyl-CoA. (S)-3-Hydroxyhexadecanoyl-CoA + NAD+ <=> 3-Oxopalmitoyl-CoA + NADH + H+ (R04737, EC 1.1.1.35). Catalysed by 3-hydroxyacyl-CoA dehydrogenase / enoyl-CoA hydratase / 3-hydroxybutyryl-CoA epimerase: SFV_2409; 3-hydroxyacyl-CoA dehydrogenase / enoyl-CoA hydratase / 3-hydroxybutyryl-CoA epimerase / enoyl-CoA isomerase: fadB.
4. 3-Oxopalmitoyl-CoA <=> Tetradecanoyl-CoA + Acetyl-CoA. Tetradecanoyl-CoA + Acetyl-CoA <=> CoA + 3-Oxopalmitoyl-CoA (R03991, EC 2.3.1.16). Catalysed by acetyl-CoA acyltransferase: SFV_2410, fadA (SFV_3655).
5. Tetradecanoyl-CoA => trans-Tetradec-2-enoyl-CoA. Tetradecanoyl-CoA + FAD <=> trans-Tetradec-2-enoyl-CoA + FADH2 (R03990, EC 1.3.99.-). Catalysed by acyl-CoA dehydrogenase: yafH.
6. trans-Tetradec-2-enoyl-CoA <=> (S)-3-Hydroxytetradecanoyl-CoA. (S)-3-Hydroxytetradecanoyl-CoA <=> trans-Tetradec-2-enoyl-CoA + H2O (R04740, EC 4.2.1.17). Catalysed by 3-hydroxyacyl-CoA dehydrogenase / enoyl-CoA hydratase / 3-hydroxybutyryl-CoA epimerase: SFV_2409; 3-hydroxyacyl-CoA dehydrogenase / enoyl-CoA hydratase / 3-hydroxybutyryl-CoA epimerase / enoyl-CoA isomerase: fadB.
7. (S)-3-Hydroxytetradecanoyl-CoA <=> 3-Oxotetradecanoyl-CoA. (S)-3-Hydroxytetradecanoyl-CoA + NAD+ <=> 3-Oxotetradecanoyl-CoA + NADH (R04739, EC 1.1.1.35). Catalysed by 3-hydroxyacyl-CoA dehydrogenase / enoyl-CoA hydratase / 3-hydroxybutyryl-CoA epimerase: SFV_2409; 3-hydroxyacyl-CoA dehydrogenase / enoyl-CoA hydratase / 3-hydroxybutyryl-CoA epimerase / enoyl-CoA isomerase: fadB.
8. 3-Oxotetradecanoyl-CoA <=> Lauroyl-CoA + Acetyl-CoA. Lauroyl-CoA + Acetyl-CoA <=> CoA + 3-Oxotetradecanoyl-CoA (R03858, EC 2.3.1.16). Catalysed by acetyl-CoA acyltransferase: SFV_2410, fadA.
9. Lauroyl-CoA => 2-trans-Dodecenoyl-CoA. Lauroyl-CoA + FAD <=> 2-trans-Dodecenoyl-CoA + FADH2 (R03857, EC 1.3.99.-). Catalysed by acyl-CoA dehydrogenase: yafH.
10. 2-trans-Dodecenoyl-CoA <=> (S)-3-Hydroxydodecanoyl-CoA. (S)-3-Hydroxydodecanoyl-CoA <=> 2-trans-Dodecenoyl-CoA + H2O (R04170, EC 4.2.1.17). Catalysed by 3-hydroxyacyl-CoA dehydrogenase / enoyl-CoA hydratase / 3-hydroxybutyryl-CoA epimerase: SFV_2409; 3-hydroxyacyl-CoA dehydrogenase / enoyl-CoA hydratase / 3-hydroxybutyryl-CoA epimerase / enoyl-CoA isomerase: fadB.
11. (S)-3-Hydroxydodecanoyl-CoA <=> 3-Oxododecanoyl-CoA. (S)-3-Hydroxydodecanoyl-CoA + NAD+ <=> 3-Oxododecanoyl-CoA + NADH + H+ (R04741, EC 1.1.1.35). Catalysed by 3-hydroxyacyl-CoA dehydrogenase / enoyl-CoA hydratase / 3-hydroxybutyryl-CoA epimerase: SFV_2409; 3-hydroxyacyl-CoA dehydrogenase / enoyl-CoA hydratase / 3-hydroxybutyryl-CoA epimerase / enoyl-CoA isomerase: fadB.
12. 3-Oxododecanoyl-CoA <=> Decanoyl-CoA + Acetyl-CoA. Decanoyl-CoA + Acetyl-CoA <=> CoA + 3-Oxododecanoyl-CoA (R04742, EC 2.3.1.16). Catalysed by acetyl-CoA acyltransferase: SFV_2410, fadA.
13. Decanoyl-CoA => trans-Dec-2-enoyl-CoA. Decanoyl-CoA + FAD <=> trans-Dec-2-enoyl-CoA + FADH2 (R04754, EC 1.3.99.-). Catalysed by acyl-CoA dehydrogenase: yafH.
14. trans-Dec-2-enoyl-CoA <=> (S)-Hydroxydecanoyl-CoA. (S)-Hydroxydecanoyl-CoA <=> trans-Dec-2-enoyl-CoA + H2O (R04744, EC 4.2.1.17). Catalysed by 3-hydroxyacyl-CoA dehydrogenase / enoyl-CoA hydratase / 3-hydroxybutyryl-CoA epimerase: SFV_2409; 3-hydroxyacyl-CoA dehydrogenase / enoyl-CoA hydratase / 3-hydroxybutyryl-CoA epimerase / enoyl-CoA isomerase: fadB.
15. (S)-Hydroxydecanoyl-CoA <=> 3-Oxodecanoyl-CoA. Reaction R04743. No gene is listed for this step.
16. 3-Oxodecanoyl-CoA <=> Octanoyl-CoA + Acetyl-CoA. Octanoyl-CoA + Acetyl-CoA <=> CoA + 3-Oxodecanoyl-CoA (R03778, EC 2.3.1.16). Catalysed by acetyl-CoA acyltransferase: SFV_2410, fadA.
17. Octanoyl-CoA => trans-Oct-2-enoyl-CoA. Octanoyl-CoA + FAD <=> trans-Oct-2-enoyl-CoA + FADH2 (R03777, EC 1.3.99.-). Catalysed by acyl-CoA dehydrogenase: yafH.
18. trans-Oct-2-enoyl-CoA <=> (S)-3-Hydroxyoctanoyl-CoA. (S)-3-Hydroxyoctanoyl-CoA <=> trans-Oct-2-enoyl-CoA + H2O (R04746, EC 4.2.1.17). Catalysed by 3-hydroxyacyl-CoA dehydrogenase / enoyl-CoA hydratase / 3-hydroxybutyryl-CoA epimerase: SFV_2409; 3-hydroxyacyl-CoA dehydrogenase / enoyl-CoA hydratase / 3-hydroxybutyryl-CoA epimerase / enoyl-CoA isomerase: fadB.
19. (S)-3-Hydroxyoctanoyl-CoA <=> 3-Oxooctanoyl-CoA. (S)-3-Hydroxyoctanoyl-CoA + NAD+ <=> 3-Oxooctanoyl-CoA + NADH + H+ (R04745, EC 1.1.1.35). Catalysed by 3-hydroxyacyl-CoA dehydrogenase / enoyl-CoA hydratase / 3-hydroxybutyryl-CoA epimerase: SFV_2409; 3-hydroxyacyl-CoA dehydrogenase / enoyl-CoA hydratase / 3-hydroxybutyryl-CoA epimerase / enoyl-CoA isomerase: fadB.
20. 3-Oxooctanoyl-CoA <=> Hexanoyl-CoA + Acetyl-CoA. Hexanoyl-CoA + Acetyl-CoA <=> CoA + 3-Oxooctanoyl-CoA (R04747, EC 2.3.1.16). Catalysed by acetyl-CoA acyltransferase: SFV_2410, fadA.
21. Hexanoyl-CoA => trans-Hex-2-enoyl-CoA. Hexanoyl-CoA + FAD <=> trans-Hex-2-enoyl-CoA + FADH2 (R04751, EC 1.3.99.-). Catalysed by acyl-CoA dehydrogenase: yafH.
22. trans-Hex-2-enoyl-CoA <=> (S)-Hydroxyhexanoyl-CoA. (S)-Hydroxyhexanoyl-CoA <=> trans-Hex-2-enoyl-CoA + H2O (R04749, EC 4.2.1.17). Catalysed by 3-hydroxyacyl-CoA dehydrogenase / enoyl-CoA hydratase / 3-hydroxybutyryl-CoA epimerase: SFV_2409; 3-hydroxyacyl-CoA dehydrogenase / enoyl-CoA hydratase / 3-hydroxybutyryl-CoA epimerase / enoyl-CoA isomerase: fadB.
23. (S)-Hydroxyhexanoyl-CoA <=> 3-Oxohexanoyl-CoA. (S)-Hydroxyhexanoyl-CoA + NAD+ <=> 3-Oxohexanoyl-CoA + NADH + H+ (R04748, EC 1.1.1.35). Catalysed by 3-hydroxyacyl-CoA dehydrogenase / enoyl-CoA hydratase / 3-hydroxybutyryl-CoA epimerase: SFV_2409; 3-hydroxyacyl-CoA dehydrogenase / enoyl-CoA hydratase / 3-hydroxybutyryl-CoA epimerase / enoyl-CoA isomerase: fadB.
24. 3-Oxohexanoyl-CoA <=> Butanoyl-CoA + Acetyl-CoA. Acetyl-CoA + Butanoyl-CoA <=> CoA + 3-Oxohexanoyl-CoA (R01177, EC 2.3.1.16, 2.3.1.9). Catalysed by acetyl-CoA C-acetyltransferase: yqeF (SFV_2922); acetyl-CoA acyltransferase: SFV_2410, fadA.
25. Butanoyl-CoA => Crotonoyl-CoA. Butanoyl-CoA + FAD <=> FADH2 + Crotonoyl-CoA (R01175, EC 1.3.99.-). Catalysed by acyl-CoA dehydrogenase: yafH.
26. Crotonoyl-CoA <=> (S)-3-Hydroxybutanoyl-CoA. (S)-3-Hydroxybutanoyl-CoA <=> Crotonoyl-CoA + H2O (R03026, EC 4.2.1.17). Catalysed by 3-hydroxyacyl-CoA dehydrogenase / enoyl-CoA hydratase / 3-hydroxybutyryl-CoA epimerase: SFV_2409; 3-hydroxyacyl-CoA dehydrogenase / enoyl-CoA hydratase / 3-hydroxybutyryl-CoA epimerase / enoyl-CoA isomerase: fadB.
27. (S)-3-Hydroxybutanoyl-CoA <=> Acetoacetyl-CoA. (S)-3-Hydroxybutanoyl-CoA + NAD+ <=> Acetoacetyl-CoA + NADH + H+ (R01975, EC 1.1.1.35). Catalysed by 3-hydroxyacyl-CoA dehydrogenase / enoyl-CoA hydratase / 3-hydroxybutyryl-CoA epimerase: SFV_2409; 3-hydroxyacyl-CoA dehydrogenase / enoyl-CoA hydratase / 3-hydroxybutyryl-CoA epimerase / enoyl-CoA isomerase: fadB.
28. Acetoacetyl-CoA <=> Acetyl-CoA. 2 Acetyl-CoA <=> CoA + Acetoacetyl-CoA (R00238, EC 2.3.1.16, 2.3.1.9). Catalysed by acetyl-CoA C-acetyltransferase: yqeF; acetyl-CoA acyltransferase: SFV_2410, fadA.

Further reactions:
* Hexadecanoic acid <=> Palmitoyl-CoA. ATP + Hexadecanoic acid + CoA <=> AMP + Palmitoyl-CoA + Diphosphate (R01280, EC 6.2.1.3). Catalysed by long-chain-fatty-acid---CoA ligase: fadD (SFV_1424).
* (S)-3-Hydroxybutanoyl-CoA <=> (R)-3-Hydroxybutanoyl-CoA (R03276, EC 5.1.2.3). Catalysed by 3-hydroxyacyl-CoA dehydrogenase / enoyl-CoA hydratase / 3-hydroxybutyryl-CoA epimerase: SFV_2409; 3-hydroxyacyl-CoA dehydrogenase / enoyl-CoA hydratase / 3-hydroxybutyryl-CoA epimerase / enoyl-CoA isomerase: fadB.
* Acyl-carrier protein + Long-chain fatty acid <=> Long-chain acyl-[acyl-carrier protein]. ATP + Long-chain fatty acid + Acyl-carrier protein <=> AMP + Diphosphate + Long-chain acyl-[acyl-carrier protein] (R01406, EC 6.2.1.20). Catalysed by acyl-[acyl-carrier-protein]-phospholipid O-acyltransferase / long-chain-fatty-acid--[acyl-carrier-protein] ligase: aas (SFV_2914).
* cis,cis-3,6-Dodecadienoyl-CoA <=> trans,cis-Lauro-2,6-dienoyl-CoA (R04756, EC 5.3.3.8). Catalysed by 3-hydroxyacyl-CoA dehydrogenase / enoyl-CoA hydratase / 3-hydroxybutyryl-CoA epimerase / enoyl-CoA isomerase: fadB.
* Primary alcohol <=> Aldehyde. Primary alcohol + NAD+ <=> Aldehyde + NADH + H+ (R00623, EC 1.1.1.1). Catalysed by acetaldehyde dehydrogenase / alcohol dehydrogenase: adhE (SFV_1253); alcohol dehydrogenase: yiaY (SFV_3944).
* Oxidized rubredoxin => Reduced rubredoxin. 2 Reduced rubredoxin + NAD+ + H+ <=> 2 Oxidized rubredoxin + NADH (R02000, EC 1.18.1.3). Catalysed by 3-phenylpropionate/trans-cinnamate dioxygenase ferredoxin reductase component: hcaD (SFV_2590).

Name of this pathway: Fatty acid degradation - Shigella flexneri 8401 (serotype 5b)
KEGG pathway sfv00071
Class: Metabolism > Lipid metabolism

Modules complete in this genome:
* beta-Oxidation, acyl-CoA synthesis (M00086)
* beta-Oxidation (M00087)
